A KEGG organism pathway
Organism: Mycolicibacterium austroafricanum (Prokaryotes > Bacteria > Actinomycetota > Mycolicibacterium)
The steps and any description are KEGG's general ones. This genome's genes are matched to them by orthology.
Only part of this genome's gene assignments is listed here.

Reaction sequence 1 (genes listed for only part of it):
1) UDP <=> dUDP. Reaction R02018.
2) dUDP <=> dUTP. ATP + dUDP <=> ADP + dUTP (R02331, EC 2.7.4.6). Catalysed by nucleoside-diphosphate kinase: ndk (JN090_16760).
3) dUTP => dUMP. dUTP + H2O <=> dUMP + Diphosphate (R02100, EC 3.6.1.23). Catalysed by dUTP diphosphatase: dut (JN090_11450).
4) dUMP => dTMP. Reaction R02101 or R06613.
5) dTMP => dTDP. ATP + dTMP <=> ADP + dTDP (R02094, EC 2.7.4.9). Catalysed by dTMP kinase: JN090_07650.
6) dTDP <=> dTTP. ATP + dTDP <=> ADP + dTTP (R02093, EC 2.7.4.6). Catalysed by nucleoside-diphosphate kinase: ndk.

Reaction sequence 2 (genes listed for only part of it):
1) ADP => dADP. Reaction R02017.
2) dADP <=> dATP. ATP + dADP <=> ADP + dATP (R01137, EC 2.7.4.6). Catalysed by nucleoside-diphosphate kinase: ndk.
3) New starting compound: GDP => dGDP. Reaction R02019.
4) dGDP <=> dGTP. ATP + dGDP <=> ADP + dGTP (R01857, EC 2.7.4.6). Catalysed by nucleoside-diphosphate kinase: ndk.
5) New starting compound: CDP => dCDP. Reaction R02024.
6) dCDP <=> dCTP. ATP + dCDP <=> ADP + dCTP (R02326, EC 2.7.4.6). Catalysed by nucleoside-diphosphate kinase: ndk.
7) New starting compound: UDP <=> dUDP. Reaction R02018.
8) dUDP <=> dUTP. Reaction R02331 (ndk), as in step 2 of reaction sequence 1.

Reaction sequence 3 (genes listed for only part of it):
1) IMP => Xanthosine 5'-phosphate. Reaction R01130.
2) Xanthosine 5'-phosphate => GMP. Reaction R01230 or R01231.
3) GMP <=> GDP. ATP + GMP <=> ADP + GDP (R00332, EC 2.7.4.8). Catalysed by guanylate kinase: gmk (JN090_12385).
4) GDP <=> GTP. ATP + GDP <=> ADP + GTP (R00330, EC 2.7.4.6). Catalysed by nucleoside-diphosphate kinase: ndk.

Further reactions:
- Adenosine => Inosine. Adenosine + H2O <=> Inosine + Ammonia (R01560, EC 3.5.4.4). Catalysed by purine-nucleoside/S-methyl-5'-thioadenosine phosphorylase / adenosine deaminase: pgeF (JN090_17565).
- Inosine <=> Hypoxanthine. Inosine + Orthophosphate <=> Hypoxanthine + alpha-D-Ribose 1-phosphate (R01863, EC 2.4.2.1). Catalysed by purine-nucleoside phosphorylase: JN090_06960; purine-nucleoside/S-methyl-5'-thioadenosine phosphorylase / adenosine deaminase: pgeF.
- Hypoxanthine => Xanthine. Hypoxanthine + NAD+ + H2O <=> Xanthine + NADH + H+ (R01768, EC 1.17.1.4). Catalysed by xanthine dehydrogenase YagS FAD-binding subunit: JN090_09335.
- ADP <=> ATP. ATP + NDP <=> ADP + Nucleoside triphosphate (R00331, EC 2.7.4.6). Catalysed by nucleoside-diphosphate kinase: ndk.
- UDP <=> UTP. ATP + UDP <=> ADP + UTP (R00156, EC 2.7.4.6). Catalysed by nucleoside-diphosphate kinase: ndk.
- CTP <=> CDP. ATP + CDP <=> ADP + CTP (R00570, EC 2.7.4.6). Catalysed by nucleoside-diphosphate kinase: ndk.
- Guanosine <=> Guanine. Guanosine + Orthophosphate <=> Guanine + alpha-D-Ribose 1-phosphate (R02147, EC 2.4.2.1). Catalysed by purine-nucleoside phosphorylase: JN090_06960; purine-nucleoside/S-methyl-5'-thioadenosine phosphorylase / adenosine deaminase: pgeF.
- Hypoxanthine => IMP. IMP + Diphosphate <=> Hypoxanthine + 5-Phospho-alpha-D-ribose 1-diphosphate (R01132, EC 2.4.2.8). Catalysed by hypoxanthine phosphoribosyltransferase: hpt (JN090_26935).
- Deoxyguanosine <=> Guanine. Deoxyguanosine + Orthophosphate <=> Guanine + 2-Deoxy-D-ribose 1-phosphate (R01969, EC 2.4.2.1). Catalysed by purine-nucleoside phosphorylase: JN090_06960.
- Guanine => GMP. GMP + Diphosphate <=> Guanine + 5-Phospho-alpha-D-ribose 1-diphosphate (R01229, EC 2.4.2.8). Catalysed by hypoxanthine phosphoribosyltransferase: hpt.
- dGMP <=> dGDP. ATP + dGMP <=> ADP + dGDP (R02090, EC 2.7.4.8). Catalysed by guanylate kinase: gmk.
- Uracil => UMP. UMP + Diphosphate <=> Uracil + 5-Phospho-alpha-D-ribose 1-diphosphate (R00966, EC 2.4.2.9). Catalysed by uracil phosphoribosyltransferase: upp (JN090_06910), upp (JN090_14165); pyrimidine operon attenuation protein / uracil phosphoribosyltransferase: pyrR (JN090_12345).
- dUMP => dUDP. ATP + dUMP <=> ADP + dUDP (R02098, EC 2.7.4.9). Catalysed by dTMP kinase: JN090_07650.
- Thymidine <=> Thymine. Thymidine + Orthophosphate <=> Thymine + 2-Deoxy-D-ribose 1-phosphate (R01570, EC 2.4.2.4). Catalysed by thymidine phosphorylase: JN090_06870.
- dTTP => dTMP. dTTP + H2O <=> dTMP + Diphosphate (R11323, EC 3.6.1.-). Catalysed by nucleoside triphosphate pyrophosphatase: maf (JN090_07275).
- Adenosine <=> Adenine. Adenosine + Orthophosphate <=> Adenine + alpha-D-Ribose 1-phosphate (R01561, EC 2.4.2.1). Catalysed by purine-nucleoside phosphorylase: JN090_06960; purine-nucleoside/S-methyl-5'-thioadenosine phosphorylase / adenosine deaminase: pgeF.
- Xanthine => Xanthosine 5'-phosphate. Xanthosine 5'-phosphate + Diphosphate <=> Xanthine + 5-Phospho-alpha-D-ribose 1-diphosphate (R02142, EC 2.4.2.8). Catalysed by hypoxanthine phosphoribosyltransferase: hpt.
- Xanthosine <=> Xanthine. Xanthosine + Orthophosphate <=> Xanthine + alpha-D-Ribose 1-phosphate (R02297, EC 2.4.2.1). Catalysed by purine-nucleoside phosphorylase: JN090_06960.
- UTP => UMP. UTP + H2O <=> UMP + Diphosphate (R00662, EC 3.6.1.-). Catalysed by nucleoside triphosphate pyrophosphatase: maf.
- CTP => CMP. CTP + H2O <=> CMP + Diphosphate (R00515, EC 3.6.1.-). Catalysed by nucleoside triphosphate pyrophosphatase: maf.
- XTP => Xanthosine 5'-phosphate. XTP + H2O <=> Xanthosine 5'-phosphate + Diphosphate (R02720, EC 3.6.1.66). Catalysed by XTP/dITP diphosphohydrolase: rdgB (JN090_20925).
- dIDP <=> dITP. ATP + dIDP <=> ADP + dITP (R03530, EC 2.7.4.6). Catalysed by nucleoside-diphosphate kinase: ndk.
- dITP => 2'-Deoxyinosine 5'-phosphate. dITP + H2O <=> 2'-Deoxyinosine 5'-phosphate + Diphosphate (R03531, EC 3.6.1.66). Catalysed by XTP/dITP diphosphohydrolase: rdgB.
- Deoxyinosine <=> Hypoxanthine. Deoxyinosine + Orthophosphate <=> Hypoxanthine + 2-Deoxy-D-ribose 1-phosphate (R02748, EC 2.4.2.1). Catalysed by purine-nucleoside phosphorylase: JN090_06960.
- IDP <=> ITP. ATP + IDP <=> ADP + ITP (R00722, EC 2.7.4.6). Catalysed by nucleoside-diphosphate kinase: ndk.
- Deoxyadenosine <=> Adenine. Deoxyadenosine + Orthophosphate <=> Adenine + 2-Deoxy-D-ribose 1-phosphate (R02557, EC 2.4.2.1). Catalysed by purine-nucleoside phosphorylase: JN090_06960.

Name of this pathway: Nucleotide metabolism - Mycolicibacterium austroafricanum
KEGG pathway maus01232
Class: Pathway map

Modules complete in this genome:
- Adenine ribonucleotide biosynthesis, IMP => ADP,ATP (M00049)
- Pyrimidine deoxyribonucleotide biosynthesis, UDP => dTTP (M00938)
